Agrobacterium tumefaciens str. C58 SEED model (ModelSEED/ProjectNotebooks): genome-scale metabolic model of Agrobacterium fabrum str. C58
File Agrobacterium tumefaciens str. C58.xml in the GitHub repository ModelSEED/ProjectNotebooks.

The model has 1452 reactions, 1290 metabolites and 1144 genes. Metabolites by compartment: cytosol 1107, extracellular 183.

Subsystems (reactions, genes):
- Reactions with no subsystem: 733, 611
- Exchange and demand reactions: 92, 0
- Fatty Acid Biosynthesis FASII: 40, 20
- Purine conversions: 32, 22
- pyrimidine conversions: 31, 22
- Coenzyme B12 biosynthesis: 26, 16
- Methionine Biosynthesis: 20, 22
- Folate Biosynthesis: 18, 13
- TCA Cycle: 16, 19
- Branched-Chain Amino Acid Biosynthesis: 13, 13
- Heme and Siroheme Biosynthesis: 12, 11
- De Novo Purine Biosynthesis: 11, 13
- KDO2-Lipid A biosynthesis: 10, 10
- NAD and NADP cofactor biosynthesis global: 10, 9
- Coenzyme A Biosynthesis: 10, 8
- Arginine Biosynthesis: 9, 9
- Pyridoxin (Vitamin B6) Biosynthesis: 9, 7
- Mevalonate Branch of Isoprenoid Biosynthesis: 9, 6
- Inositol catabolism: 9, 16
- Leucine Degradation and HMG-CoA Metabolism: 9, 10
- Tryptophan synthesis: 9, 7
- Isoleucine degradation: 8, 13
- Valine degradation: 8, 13
- Riboflavin, FMN and FAD metabolism: 8, 7
- Glutamine, Glutamate, Aspartate and Asparagine Biosynthesis: 8, 13
- Histidine Biosynthesis: 8, 10
- n-Phenylalkanoic acid degradation: 8, 10
- Formaldehyde assimilation: Ribulose monophosphate pathway: 8, 9
- Common Pathway For Synthesis of Aromatic Compounds (DAHP synthase to chorismate): 7, 11
- Pterin biosynthesis: 7, 3
- Inorganic Sulfur Assimilation: 7, 6
- Ubiquinone Biosynthesis: 7, 10
- Pyruvate metabolism I: anaplerotic reactions, PEP: 7, 7
- Thiamin biosynthesis: 7, 8
- Ribitol, Xylitol, Arabitol, Mannitol and Sorbitol utilization: 6, 8
- Glycolysis and Gluconeogenesis: 6, 6
- Glycerol and Glycerol-3-phosphate Uptake and Utilization: 6, 11
- Deoxyribose and Deoxynucleoside Catabolism: 6, 10
- Lysine Biosynthesis DAP Pathway: 6, 13
- Pentose phosphate pathway: 5, 7
- Proline, 4-hydroxyproline uptake and utilization: 5, 4
- Glycolate, glyoxylate interconversions: 5, 2
- Cobalamin synthesis: 5, 5
- Histidine Degradation: 5, 6
- Phenylalanine and Tyrosine Branches from Chorismate: 5, 3
- D-Galacturonate Utilization: 5, 8
- Protocatechuate branch of beta-ketoadipate pathway: 4, 7
- Sialic Acid Metabolism: 4, 3
- Pyruvate metabolism II: acetyl-CoA, acetogenesis from pyruvate: 4, 13
- Aromatic amino acid degradation: 4, 5
- dTDP-rhamnose synthesis: 4, 6
- D-gluconate and ketogluconates metabolism: 4, 6
- Proline Synthesis: 4, 4
- Polyamine Metabolism: 4, 3
- Methylglyoxal Metabolism: 4, 7
- D-galactarate, D-glucarate and D-glycerate catabolism: 4, 7
- Pyrimidine utilization: 4, 2
- Sucrose Metabolism: 4, 4
- Pyruvate Alanine Serine Interconversions: 4, 6
- Biotin biosynthesis: 4, 4
- Threonine and Homoserine Biosynthesis: 4, 5
- Acetyl-CoA fermentation to Butyrate: 3, 3
- Butanol Biosynthesis: 3, 5
- Chitin and N-acetylglucosamine utilization: 3, 3
- Sucrose utilization: 3, 2
- Entner-Doudoroff Pathway: 3, 7
- Arginine and Ornithine Degradation: 3, 8
- Isoprenoid Biosynthesis: 3, 2
- Serine Biosynthesis: 3, 12
- Mannose Metabolism: 3, 4
- Glycine cleavage system: 3, 4
- L-rhamnose utilization: 3, 3
- Choline and Betaine Uptake and Betaine Biosynthesis: 3, 2
- Catechol branch of beta-ketoadipate pathway: 3, 7
- Propionyl-CoA to Succinyl-CoA Module: 3, 3
- Acetoin, butanediol metabolism: 2, 1
- Lactose and Galactose Uptake and Utilization: 2, 2
- Xylose utilization: 2, 2
- D-galactonate catabolism: 2, 3
- Methylcitrate cycle: 2, 1
- Protection from Reactive Oxygen Species: 2, 5
- Glyoxylate bypass: 2, 2
- Alanine biosynthesis: 2, 3
- D-ribose utilization: 2, 6
- Carotenoids: 2, 2
- One-carbon metabolism by tetrahydropterines: 2, 4
- MLST: 2, 2
- Glutathione synthesis: 2, 2
- Glycerolipid and Glycerophospholipid Metabolism in Bacteria: 2, 16
- Threonine degradation: 1, 1
- Dihydroxyacetone kinases: 1, 1
- Methicillin resistance in Staphylococci: 1, 1
- Lysine degradation: 1, 1
- LOS core oligosaccharide biosynthesis: 1, 1
- Protein Acetylation and Deacetylation in Bacteria: 1, 1
- Biphenyl Degradation: 1, 1
- Di-Inositol-Phosphate biosynthesis: 1, 5
- Fructose utilization: 1, 4
- Calvin-Benson cycle: 1, 1
- Menaquinone and Phylloquinone Biosynthesis: 1, 1
- Lipid A-Ara4N pathway ( Polymyxin resistance ): 1, 2
- Respiratory dehydrogenases 1: 1, 3
- Fermentations: Mixed acid: 1, 8
- Glu-tRNA(Gln) transamidation: 1, 1
- Chorismate Synthesis: 1, 1
- tRNA modification Archaea Henri: 1, 1
- Quinate degradation: 1, 1
- Teichoic and lipoteichoic acids biosynthesis: 1, 2
- Fermentations: Lactate: 1, 1
- CMP-N-acetylneuraminate Biosynthesis: 1, 1
- Nudix proteins (nucleoside triphosphate hydrolases): 1, 2
- N-linked Glycosylation in Bacteria: 1, 9
- Maltose and Maltodextrin Utilization: 1, 2
- Fructooligosaccharides(FOS) and Raffinose Utilization: 1, 2
- Phenylalanine synthesis: 1, 1
- Serine-glyoxylate cycle: 1, 1
- tRNA processing: 1, 6
- Terminal cytochrome C oxidases: 1, 7
- Transport of Nickel and Cobalt: 1, 3
- Glyoxylate Synthesis: 1, 1

Biomass reaction Biomass: 40 H2O + 40 ATP + 3.5966e-06 NAD + 3.21316e-06 NADP + 3.11643e-06 CoA + 1.35281e-05 PPi + 3.04081e-06 FAD + 9.67867e-06 Pyridoxal phosphate + 5.9673e-06 S-Adenosyl-L-methionine + 6.88137e-06 AMP + 4.329e-05 Mn2+ + 5.39898e-06 GDP + 3.663e-05 Zn2+ + 4.57875e-06 GTP + 7.39426e-06 CMP + 2.48016e-05 Sulfate + 4.96032e-06 CTP + 5.62873e-06 TPP + 3.77929e-05 Cu2+ + 5.95238e-05 Ca2+ + 5.37461e-06 Tetrahydrofolate + 5.93754e-06 CDP + 6.80272e-05 Cl- + 6.57722e-06 GMP + 4.03551e-05 Co2+ + 1.50789e-06 Calomide + 5.0551e-06 10-Formyltetrahydrofolate + 6.10501e-05 K+ + 6.33232e-06 Riboflavin + 9.92063e-05 Mg + 1.60875e-05 Spermidine + 5.20996e-06 5-Methyltetrahydrofolate + 6.76407e-05 Bactoprenyl diphosphate + 4.2517e-05 Fe2+ + 4.2517e-05 fe3 + 0.025 DNA + 0.05 mRNA + 0.5 Protein + 6.66933e-06 ACP + 3.39167e-06 2-Demethylmenaquinone 8 + 1.49844e-05 core oligosaccharide lipid A + 3.32535e-06 Menaquinone 8 + 1.67336e-05 phosphatidylethanolamine dioctadecanoyl + 3.27955e-06 Ubiquinone-8 + 3.15338e-05 Peptidoglycan polymer (n subunits) + 1.73853e-05 Diisoheptadecanoylphosphatidylethanolamine + 1.73853e-05 Dianteisoheptadecanoylphosphatidylethanolamine + 8.54993e-06 Stearoylcardiolipin (B. subtilis) + 8.89047e-06 Isoheptadecanoylcardiolipin (B. subtilis) + 8.89047e-06 Anteisoheptadecanoylcardiolipin (B. subtilis) => 40 ADP + 40 Phosphate + 40 H+ + 1.50789e-06 Dimethylbenzimidazole + 1.50789e-06 Cobinamide + Biomass + 6.66933e-06 apo-ACP + 3.15338e-05 Peptidoglycan polymer (n-1 subunits)